Lactobacillus plantarum strain TIFN101 (Tjmoutinho/Lactobacillus): Exchange and demand reactions
Organism: Lactiplantibacillus plantarum
98 reactions.

Boundary reactions, extracellular, both ways: H+; L-methionine R-oxide; Pb; Glycine; L-alanylglycine; ala-L-Thr-L; ala-L-glu-L; Salicin; Cd2+; GLUM; D-Fructose; Glycerol-3-phosphate; H2O; L-Glutamate; Na+; Cu2+; D-Mannitol; Cys-Gly; GLCN; NH3; Fe2+; Maltose; Glycerol; Gly-Met; Phosphate; L-Methionine; Choline sulfate; Zn2+; Choline; ala-L-asp-L; Sucrose; Dulcose; Gly-Phe; D-Serine; L-Serine; Xylose; D-Methionine; N-Acetyl-D-glucosamine; Butyro-betaine; Gly-Cys; Ursin; XAN; Gly-Gln; Allantoin; Riboflavin; Sorbitol; D-Alanine; L-Malate; 2-Oxoglutarate; Cytosine; Mg; D-Mannose; Thiamin; L-Lactate; L-Lysine; BET; Gly-Tyr; fe3; Mn2+; Co2+; ARSENOBETAINE; L-Methionine S-oxide; Hg2+; Ala-Leu; gly-asp-L; D-Glucose; TRHL; D-Ribose; HYXN; crotonobetaine; gly-pro-L; Gly-Leu; BIOT; O2; gly-glu-L; Ala-Gln; Uracil; L-Glutamine; met-L-ala-L; gly-asn-L; K+; Ala-His; CELB; CO2; Cl-; Nicotinamide ribonucleotide; Ca2+; L-Isoleucine; Folate; Sulfate; PAN; Lanosterol; Menaquinone 7; Heme; L-Valine; ocdca; Spermidine.

Boundary reactions, cytosol, both ways: Biomass.